Cornified envelope formation - Cereibacter sphaeroides 2.4.1
KEGG pathway rsp04382
Organism: Cereibacter sphaeroides 2.4.1 (Prokaryotes > Bacteria > Alphaproteobacteria > Cereibacter)
Derived from the reference map by orthology, which does not show that the pathway is active here.
Class: Organismal Systems > Development and regeneration

[Genes]
hutH (RSP_2935): histidine ammonia-lyase [K01745; EC 4.3.1.3]
RSP_2152: putative ceramide glucosyltransferase [K00720; EC 2.4.1.80]
